Cardiolipin Biosynthesis CL(i-12:0/i-21:0/i-24:0/a-25:0) (SMP0054281, PW055189)

Organism: Homo sapiens
Category: Disease

Summary
Cardiolipin (CL) is an important component of the inner mitochondrial membrane where it constitutes about 20% of the total lipid composition. It is essential for the optimal function of numerous enzymes that are involved in mitochondrial energy metabolism. (Wikipedia) Cardiolipin biosynthesis occurs mainly in the mitochondria, but there also exists an alternative synthesis route for CDP-diacylglycerol that takes place in the endoplasmic reticulum. This second route may supplement this pathway. All membrane-localized enzymes are coloured dark green in the image. First, dihydroxyacetone phosphate (or glycerone phosphate) from glycolysis is used by the cytosolic enzyme glycerol-3-phosphate dehydrogenase [NAD(+)] to synthesize sn-glycerol 3-phosphate. Second, the mitochondrial outer membrane enzyme glycerol-3-phosphate acyltransferase esterifies an acyl-group to the sn-1 position of sn-glycerol 3-phosphate to form 1-acyl-sn-glycerol 3-phosphate (lysophosphatidic acid or LPA). Third, the enzyme 1-acyl-sn-glycerol-3-phosphate acyltransferase converts LPA into phosphatidic acid (PA or 1,2-diacyl-sn-glycerol 3-phosphate) by esterifying an acyl-group to the sn-2 position of the glycerol backbone. PA is then transferred to the inner mitochondrial membrane to continue cardiolipin synthesis. Fourth, magnesium-dependent phosphatidate cytidylyltransferase catalyzes the conversion of PA into CDP-diacylglycerol. Fifth, CDP-diacylglycerol--glycerol-3-phosphate 3-phosphatidyltransferase synthesizes phosphatidylglycerophosphate (PGP). Sixth, phosphatidylglycerophosphatase and protein-tyrosine phosphatase dephosphorylates PGP to form phosphatidylglycerol (PG). Last, cardiolipin synthase catalyzes the synthesis of cardiolipin by transferring a phosphatidyl group from a second CDP-diacylglycerol to PG. It requires a divalent metal cation cofactor. Newly synthesized cardiolipins undergo remodeling, a process carried out by the enzyme tafazzin. A mutated tafazzin gene disrupts this post-synthetic remodeling and causes Barth syndrome (BTHS), an X-linked human disease (PMID: 16973164). BTHS patients seem to lack acyl specificity and consequently, many potential cardiolipin species can exist (PMID: 16226238).

Proteins
Phosphatidate cytidylyltransferase 2 (CDS2, O95674); Cardiolipin synthase (CRLS1, Q9UJA2); CDP-diacylglycerol--glycerol-3-phosphate 3-phosphatidyltransferase, mitochondrial (PGS1, Q32NB8); Glycerol-3-phosphate acyltransferase 1, mitochondrial (GPAM, Q9HCL2); Glycerol-3-phosphate dehydrogenase [NAD(+)], cytoplasmic (GPD1, P21695); Phosphatidylglycerophosphatase and protein-tyrosine phosphatase 1 (PTPMT1, Q8WUK0); 1-acyl-sn-glycerol-3-phosphate acyltransferase epsilon (AGPAT5, Q9NUQ2)

Metabolites
CDP-DG(i-12:0/i-21:0); CDP-DG(i-24:0/a-25:0); CL(i-12:0/i-21:0/i-24:0/a-25:0); Coenzyme A; Cytidine monophosphate; Cytidine triphosphate; Dihydroxyacetone phosphate; Glycerol 3-phosphate; Hydrogen Ion; Isododecanoyl-CoA; Isoheneicosanoyl-CoA; LPA(i-12:0/0:0); NAD; NADH; PA(i-12:0/i-21:0); PG(i-12:0/i-21:0); PGP(i-12:0/i-21:0); Phosphate; Pyrophosphate; Water

Steps
1. NADH + Dihydroxyacetone phosphate + Hydrogen Ion => NAD + Glycerol 3-phosphate; catalysed by Glycerol-3-phosphate dehydrogenase [NAD(+)], cytoplasmic (GPD1)
2. Isododecanoyl-CoA + Glycerol 3-phosphate => Coenzyme A + LPA(i-12:0/0:0); catalysed by Glycerol-3-phosphate acyltransferase 1, mitochondrial (GPAM)
3. LPA(i-12:0/0:0) + Isoheneicosanoyl-CoA => Coenzyme A + PA(i-12:0/i-21:0); catalysed by 1-acyl-sn-glycerol-3-phosphate acyltransferase epsilon (AGPAT5)
4. Cytidine triphosphate + PA(i-12:0/i-21:0) => CDP-DG(i-12:0/i-21:0) + Pyrophosphate; catalysed by Phosphatidate cytidylyltransferase 2 (CDS2); EC 2.7.7.41
5. CDP-DG(i-12:0/i-21:0) + Glycerol 3-phosphate => Cytidine monophosphate + PGP(i-12:0/i-21:0); catalysed by CDP-diacylglycerol--glycerol-3-phosphate 3-phosphatidyltransferase, mitochondrial (PGS1); EC 2.7.8.5
6. Water + PGP(i-12:0/i-21:0) => Phosphate + PG(i-12:0/i-21:0); catalysed by Phosphatidylglycerophosphatase and protein-tyrosine phosphatase 1 (PTPMT1)
7. CDP-DG(i-24:0/a-25:0) + PG(i-12:0/i-21:0) => CL(i-12:0/i-21:0/i-24:0/a-25:0) + Cytidine monophosphate; catalysed by Cardiolipin synthase (CRLS1)

Linked pathways
Glycolysis via Dihydroxyacetone phosphate

References
PMID 16678169, PMID 21173190, PMID 22409430, PMID 18238778, PMID 16460752, PMID 24549054, PMID 7772607, PMID 14702039, PMID 17974005